# Butanoate metabolism - Aurantimicrobium sp. INA4
KEGG pathway aut00650
Organism: Aurantimicrobium sp. INA4 (Prokaryotes > Bacteria > Actinomycetota > Aurantimicrobium)
The steps and any description are KEGG's general ones. This genome's genes are matched to them by orthology.
Only part of this genome's gene assignments is listed here.
Class: Metabolism > Carbohydrate metabolism

Reactions
* 4-Aminobutanoate <=> Succinate semialdehyde. 4-Aminobutanoate + 2-Oxoglutarate <=> Succinate semialdehyde + L-Glutamate (R01648, EC 2.6.1.19). Catalysed by 4-aminobutyrate aminotransferase / (S)-3-amino-2-methylpropionate transaminase / 5-aminovalerate transaminase: gabT (AINA4_04970).
* Succinate <=> Fumarate. Quinone + Succinate <=> Hydroquinone + Fumarate (R02164, EC 1.3.5.1). Catalysed by succinate dehydrogenase flavoprotein subunit: sdhA (AINA4_12490).
* Pyruvate => (S)-2-Acetolactate. (S)-2-Acetolactate + CO2 <=> 2 Pyruvate (R00226, EC 2.2.1.6). Catalysed by acetolactate synthase I/II/III large subunit: AINA4_10440; acetolactate synthase I/III small subunit: ilvH (AINA4_10430).
